sucrose degradation I (sucrose phosphotransferase) in an organism or community that the file does not name
Subsystem of ecoli_k12-draft (kshitijtandon/fisabio-gapseq-workshop), a genome-scale metabolic model of an organism or community that the file does not name. It holds 3 reactions and 2 genes.

1. ATP:D-fructose 6-phosphotransferase (rxn00547_c0), EC 2.7.1.4
   ATP + D-Fructose => H+ + ADP + D-fructose-6-phosphate  (cytosol)
   Genes: NP_414928.2 or NP_415637.1

2. ATP:D-fructose 6-phosphotransferase (rxn15081_c0), EC 2.7.1.4
   ATP + D-Fructose => H+ + ADP + 6-O-phosphonato-beta-D-fructofuranose  (cytosol)
   Genes: NP_414928.2 or NP_415637.1

3. ATP:D-fructose 6-phosphotransferase (rxn15435_c0), EC 2.7.1.4
   ATP + FRUCTOSE => H+ + ADP + 6-O-phosphonato-beta-D-fructofuranose  (cytosol)
   Genes: NP_414928.2 or NP_415637.1

Genes: NP_414928.2, NP_415637.1